# Cardiolipin Biosynthesis CL(18:2(9Z,12Z)/18:0/20:4(5Z,8Z,11Z,14Z)/22:5(7Z,10Z,13Z,16Z,19Z)) (SMP0657229)

Organism: Rattus norvegicus
Category: Metabolite Pathway / Metabolic

## Summary
Cardiolipin (CL) is an important component of the inner mitochondrial membrane where it constitutes about 20% of the total lipid composition. It is essential for the optimal function of numerous enzymes that are involved in mitochondrial energy metabolism (Wikipedia). Cardiolipin biosynthesis occurs mainly in the mitochondria, but there also exists an alternative synthesis route for CDP-diacylglycerol that takes place in the endoplasmic reticulum. This second route may supplement this pathway. All membrane-localized enzymes are coloured dark green in the image. First, dihydroxyacetone phosphate (or glycerone phosphate) from glycolysis is used by the cytosolic enzyme glycerol-3-phosphate dehydrogenase [NAD(+)] to synthesize sn-glycerol 3-phosphate. Second, the mitochondrial outer membrane enzyme glycerol-3-phosphate acyltransferase esterifies an acyl-group to the sn-1 position of sn-glycerol 3-phosphate to form 1-acyl-sn-glycerol 3-phosphate (lysophosphatidic acid or LPA). Third, the enzyme 1-acyl-sn-glycerol-3-phosphate acyltransferase converts LPA into phosphatidic acid (PA or 1,2-diacyl-sn-glycerol 3-phosphate) by esterifying an acyl-group to the sn-2 position of the glycerol backbone. PA is then transferred to the inner mitochondrial membrane to continue cardiolipin synthesis. Fourth, magnesium-dependent phosphatidate cytidylyltransferase catalyzes the conversion of PA into CDP-diacylglycerol. Fifth, CDP-diacylglycerol--glycerol-3-phosphate 3-phosphatidyltransferase synthesizes phosphatidylglycerophosphate (PGP). Sixth, phosphatidylglycerophosphatase and protein-tyrosine phosphatase dephosphorylates PGP to form phosphatidylglycerol (PG). Last, cardiolipin synthase catalyzes the synthesis of cardiolipin by transferring a phosphatidyl group from a second CDP-diacylglycerol to PG. It requires a divalent metal cation cofactor.

## References
PMID 15057822, PMID 22673903, PMID 15489334, PMID 15632090